Gut microbiome atlas model msp_0540: Aminoacyl-tRNA biosynthesis
Organism: [Clostridium] sp. CAG:448 (metagenomic species pangenome msp_0540)
18 reactions.
The model file names no subsystems; reactions are grouped by the subsystem or pathway that their identifiers have in BiGG, VMH, KEGG or MetaCyc, so a group may be only a fragment of its pathway.

- ATP + H+ + L-Tyrosine + tRNA(Tyr) → PPi + AMP + L-Tyrosyl-tRNA(Tyr) in the cytosol. L-Tyrosine:tRNA(Tyr) ligase (AMP-forming) (EC 6.1.1.1), no gene assigned.
- ATP + L-Alanine + H+ + tRNA(Ala) → PPi + AMP + L-Alanyl-tRNA in the cytosol. L-Alanine:tRNA(Ala) ligase (AMP-forming) (EC 6.1.1.7), no gene assigned.
- ATP + L-Arginine + H+ + tRNA(Arg) → PPi + AMP + L-Arginyl-tRNA in the cytosol. L-Arginine:tRNA(Arg) ligase (AMP-forming) (EC 6.1.1.19), no gene assigned.
- ATP + H+ + L-Asparagine + tRNA(Asn) → PPi + AMP + Asn-tRNA(Asn) in the cytosol. L-Asparagine:tRNA(Asn) ligase (AMP-forming) (EC 6.1.1.22), no gene assigned.
- ATP + H+ + L-Cysteine + tRNA(Cys) → PPi + AMP + L-Cysteinyl-tRNA(Cys) in the cytosol. L-Cysteine:tRNA(Cys) ligase (AMP-forming) (EC 6.1.1.16), no gene assigned.
- ATP + L-Glutamine + H+ + tRNA(Gln) → PPi + AMP + Gln-tRNA(Gln) in the cytosol. L-Glutamine:tRNA(Gln) ligase (AMP-forming) (EC 6.1.1.18), no gene assigned.
- ATP + Glycine + H+ + tRNA(Gly) → PPi + AMP + Glycyl-tRNA(Gly) in the cytosol. Glycine:tRNA(Gly) ligase (AMP-forming) (EC 6.1.1.14), no gene assigned.
- ATP + H+ + L-Histidine + tRNA(His) → PPi + AMP + L-Histidyl-tRNA(His) in the cytosol. L-Histidine:tRNA(His) ligase (AMP-forming) (EC 6.1.1.21), no gene assigned.
- ATP + H+ + L-Isoleucine + tRNA(Ile) → PPi + AMP + L-Isoleucyl-tRNA(Ile) in the cytosol. L-Isoleucine:tRNA(Ile) ligase (AMP-forming) (EC 6.1.1.5), no gene assigned.
- ATP + H+ + L-Leucine + tRNA(Leu) → PPi + AMP + L-Leucyl-tRNA in the cytosol. L-Leucine:tRNA(Leu) ligase (AMP-forming) (EC 6.1.1.4), no gene assigned.
- ATP + L-Methionine + H+ + tRNA(Met) → PPi + AMP + L-Methionyl-tRNA in the cytosol. L-Methionine:tRNAMet ligase (AMP-forming) (EC 6.1.1.10), no gene assigned.
- ATP + L-Phenylalanine + H+ + tRNA(Phe) → PPi + AMP + L-Phenylalanyl-tRNA(Phe) in the cytosol. L-Phenylalanine:tRNA(Ala) ligase (AMP-forming) (EC 6.1.1.20), no gene assigned.
- ATP + H+ + L-Proline + tRNA(Pro) → PPi + AMP + L-Prolyl-tRNA(Pro) in the cytosol. L-Proline:tRNA(Pro) ligase (AMP-forming) (EC 6.1.1.15), no gene assigned.
- ATP + L-Serine + tRNA(Ser) → PPi + AMP + L-Seryl-tRNA(Ser) in the cytosol. L-Serine:tRNA(Ser) ligase (AMP-forming) (EC 6.1.1.11), no gene assigned.
- ATP + L-Threonine + tRNA(Thr) → PPi + AMP + L-Threonyl-tRNA(Thr) in the cytosol. L-Threonine:tRNA(Thr) ligase (AMP-forming) (EC 6.1.1.3), no gene assigned.
- ATP + L-Tryptophan + H+ + tRNA(Trp) → PPi + AMP + L-Tryptophanyl-tRNA(Trp) in the cytosol. L-Tryptophan -tRNA(Trp) ligase (AMP-forming) (EC 6.1.1.2), no gene assigned.
- ATP + H+ + L-Valine + tRNA(Val) → PPi + AMP + L-Valyl-tRNA(Val) in the cytosol. L-Valine:tRNAVal ligase (AMP-forming) (EC 6.1.1.9), no gene assigned.
- ATP + L-Aspartate + H+ + tRNA(Asp) → PPi + AMP + L-Aspartyl-tRNA(Asp) in the cytosol. L-Aspartate:tRNA(Asp) ligase (AMP-forming) (EC 6.1.1.12, 6.1.1.23), no gene assigned.